No description (dengxiao01/model_contorl): Pentose phosphate pathway
Organism: Drosophila melanogaster
4 reactions and 4 genes.
The model file names no subsystems; reactions are grouped by the subsystem or pathway that their identifiers have in BiGG, VMH, KEGG or MetaCyc, so a group may be only a fragment of its pathway.

reaction | equation | compartment | EC | gene rule | PMID
mnxr100389 | CO2 + D-ribulose 5-phosphate + NADPH ⇌ NADP(+) + 6-phospho-D-gluconate | generic compartment 1 | 1.1.1.351, 1.1.1.44 | Pgd;CG3724 | -
mnxr192434 | 6-phospho-D-glucono-1,5-lactone + H(+) + NADPH ⇌ D-glucose 6-phosphate + NADP(+) | generic compartment 1 | 1.1.1.363, 1.1.1.47, 1.1.1.49 | Zw;G6PD;CG12529 | -
mnxr188641 | 6-phospho-D-glucono-1,5-lactone + H2O ⇌ H(+) + 6-phospho-D-gluconate | generic compartment 1 | 3.1.1.31 | Pgls | -
mnxr112107 | beta-D-fructose 6-phosphate + D-erythrose 4-phosphate ⇌ D-sedoheptulose 7-phosphate + D-glyceraldehyde 3-phosphate | generic compartment 1 | 2.2.1.2 | Taldo;Tal;CG2827 | -

Genes: Pgd;CG3724, Taldo;Tal;CG2827, Pgls, Zw;G6PD;CG12529